bin.7.orig (franciscozorrilla/metaGEM): Aromatic Compound degradation
Organism: an organism or community that the file does not name
4 reactions and 1 gene.
The model file names no subsystems; reactions are grouped by the subsystem or pathway that their identifiers have in BiGG, VMH, KEGG or MetaCyc, so a group may be only a fragment of its pathway.

1. 4-hydroxybenzoate--coenzyme A ligase (BCOALIG2), EC 6.2.1.27
   4-Hydroxybenzoate + ATP + CoA → AMP + Diphosphate + 4 hydroxybenoyl CoA  (cytosol)

2. 4-hydroxybenzoylCoA reducatse (4HBZR)
   6 H+ + 4 hydroxybenoyl CoA + Ferredoxin (reduced form 4:2) → H2O + Benzoyl-CoA + Ferredoxin (oxidized form 4:2)  (cytosol)
   Genes: NODE_2699_length_1948_cov_2_282620

3. Benzoylsuccinyl-CoA thiolase (BSCT)
   CoA + 4 H+ + O-Succinylbenzoyl-CoA ⇌ Succinyl-CoA + Benzoyl-CoA  (cytosol)

4. Succinyl:benzoate CoA transferase (SUCBZT1)
   4 H+ + Succinyl-CoA + Benzoate ⇌ Succinate + Benzoyl-CoA  (cytosol)